# Metabolic pathways - Skermanella cutis (part 6 of 10)
KEGG pathway skt01100
Organism: Skermanella cutis (Prokaryotes > Bacteria > Alphaproteobacteria > Skermanella)
Genes are placed on KEGG's reference pathway by orthology. The organism may not use every step.

Methylcitrate cycle (module M00982, partly present):
Step 8: (S)-Malate <=> Oxaloacetate. Reaction R00342 (mdh), as in step 10 of module M00009.

Pantothenate biosynthesis, valine/L-aspartate => pantothenate (module M00119, partly present):
Step 1: L-Valine <=> 3-Methyl-2-oxobutanoic acid. Reaction R01214 (IGS68_04375, IGS68_09745, IGS68_24745), as in step 5 of module M00019.
Step 2: 3-Methyl-2-oxobutanoic acid <=> 2-Dehydropantoate. 5,10-Methylenetetrahydrofolate + 3-Methyl-2-oxobutanoic acid + H2O <=> Tetrahydrofolate + 2-Dehydropantoate (R01226, EC 2.1.2.11). Catalysed by 3-methyl-2-oxobutanoate hydroxymethyltransferase: panB (IGS68_03620), panB (IGS68_33960).
Step 3: 2-Dehydropantoate <=> (R)-Pantoate. (R)-Pantoate + NADP+ <=> 2-Dehydropantoate + NADPH + H+ (R02472, EC 1.1.1.169). Catalysed by 2-dehydropantoate 2-reductase: IGS68_15930, IGS68_28690, IGS68_31675.
Step 4: New starting compound: L-Aspartate <=> beta-Alanine. Reaction R00489. No gene is listed for this step.
Step 5: (R)-Pantoate + beta-Alanine <=> Pantothenate. ATP + (R)-Pantoate + beta-Alanine <=> AMP + Diphosphate + Pantothenate (R02473, EC 6.3.2.1). Catalysed by pantoate--beta-alanine ligase: IGS68_03615, IGS68_33965.

Proline metabolism (module M00972, partly present):
Step 1: L-Ornithine <=> L-Glutamate 5-semialdehyde. L-Ornithine + 2-Oxoglutarate <=> L-Glutamate 5-semialdehyde + L-Glutamate (R00667, EC 2.6.1.13). Catalysed by ornithine--oxo-acid transaminase: IGS68_32300.
Step 2: L-Glutamate 5-semialdehyde <=> (S)-1-Pyrroline-5-carboxylate. L-Glutamate 5-semialdehyde <=> (S)-1-Pyrroline-5-carboxylate + H2O (R03314). Non-enzymatic.
Step 3: (S)-1-Pyrroline-5-carboxylate <=> L-Proline. L-Proline + NAD+ <=> (S)-1-Pyrroline-5-carboxylate + NADH + H+ (R01248, EC 1.5.1.2). Catalysed by pyrroline-5-carboxylate reductase: IGS68_04310. Alternatively: Reaction R01251 (IGS68_04310), as in step 4 of module M00015.
Step 4: L-Proline <=> (S)-1-Pyrroline-5-carboxylate. Reaction R01253 (putA), as in step 1 of module M00970.

GABA (gamma-Aminobutyrate) shunt (module M00027, partly present):
Step 1: L-Glutamate <=> 4-Aminobutanoate. Reaction R00261. No gene is listed for this step.
Step 2: 4-Aminobutanoate <=> Succinate semialdehyde. 4-Aminobutanoate + Pyruvate <=> Succinate semialdehyde + L-Alanine (R10178, EC 2.6.1.96). Catalysed by 4-aminobutyrate---pyruvate transaminase: IGS68_07675.
Step 3: Succinate semialdehyde <=> Succinate. Succinate semialdehyde + NAD+ + H2O <=> Succinate + NADH + H+ (R00713, EC 1.2.1.16). Catalysed by succinate-semialdehyde dehydrogenase / glutarate-semialdehyde dehydrogenase: gabD (IGS68_21075). Alternatively: Succinate semialdehyde + NADP+ + H2O <=> Succinate + NADPH + H+ (R00714, EC 1.2.1.16, 1.2.1.79). Catalysed by succinate-semialdehyde dehydrogenase / glutarate-semialdehyde dehydrogenase: gabD.

C10-C20 isoprenoid biosynthesis, bacteria (module M00364, partly present):
Step 1: Dimethylallyl diphosphate + Isopentenyl diphosphate <=> Geranyl diphosphate. Dimethylallyl diphosphate + Isopentenyl diphosphate <=> Diphosphate + Geranyl diphosphate (R01658, EC 2.5.1.1). Catalysed by farnesyl diphosphate synthase: IGS68_09655; geranylgeranyl diphosphate synthase, type II: IGS68_17130.
Step 2: Geranyl diphosphate + Isopentenyl diphosphate <=> trans,trans-Farnesyl diphosphate. Geranyl diphosphate + Isopentenyl diphosphate <=> Diphosphate + trans,trans-Farnesyl diphosphate (R02003, EC 2.5.1.10). Catalysed by farnesyl diphosphate synthase: IGS68_09655; geranylgeranyl diphosphate synthase, type II: IGS68_17130.
Step 3: trans,trans-Farnesyl diphosphate + Isopentenyl diphosphate <=> Geranylgeranyl diphosphate. trans,trans-Farnesyl diphosphate + Isopentenyl diphosphate <=> Diphosphate + Geranylgeranyl diphosphate (R02061, EC 2.5.1.29). Catalysed by geranylgeranyl diphosphate synthase, type II: IGS68_17130.

Methionine degradation (module M00035, partly present):
Step 1: L-Methionine <=> S-Adenosyl-L-methionine. Orthophosphate + Diphosphate + S-Adenosyl-L-methionine <=> ATP + L-Methionine + H2O (R00177, EC 2.5.1.6). Catalysed by S-adenosylmethionine synthetase: IGS68_26000.
Step 2: S-Adenosyl-L-methionine <=> S-Adenosyl-L-homocysteine. S-Adenosyl-L-methionine + DNA cytosine <=> S-Adenosyl-L-homocysteine + 5-Methylcytosine in DNA (R04858, EC 2.1.1.37). Catalysed by DNA (cytosine-5)-methyltransferase 1: IGS68_00660, IGS68_00700, IGS68_00705.
Step 3: S-Adenosyl-L-homocysteine <=> L-Homocysteine. S-Adenosyl-L-homocysteine + H2O <=> Adenosine + L-Homocysteine (R00192, EC 3.13.2.1). Catalysed by adenosylhomocysteinase: IGS68_14825.
Step 4: L-Serine + L-Homocysteine <=> L-Cystathionine. Reaction R01290. No gene is listed for this step.

CMP-KDO biosynthesis, ribulose-5P => CMP-KDO (module M00063, partly present):
Step 1: D-Ribulose 5-phosphate <=> D-Arabinose 5-phosphate. D-Arabinose 5-phosphate <=> D-Ribulose 5-phosphate (R01530, EC 5.3.1.13). Catalysed by arabinose-5-phosphate isomerase: IGS68_20965.
Step 2: D-Arabinose 5-phosphate <=> 3-Deoxy-D-manno-octulosonate 8-phosphate. 3-Deoxy-D-manno-octulosonate 8-phosphate + Orthophosphate <=> Phosphoenolpyruvate + D-Arabinose 5-phosphate + H2O (R03254, EC 2.5.1.55). Catalysed by 2-dehydro-3-deoxyphosphooctonate aldolase (KDO 8-P synthase): kdsA (IGS68_10170).
Step 3: 3-Deoxy-D-manno-octulosonate 8-phosphate <=> 3-Deoxy-D-manno-octulosonate. Reaction R03350. No gene is listed for this step.
Step 4: 3-Deoxy-D-manno-octulosonate <=> CMP-3-deoxy-D-manno-octulosonate. CTP + 3-Deoxy-D-manno-octulosonate <=> Diphosphate + CMP-3-deoxy-D-manno-octulosonate (R03351, EC 2.7.7.38). Catalysed by 3-deoxy-manno-octulosonate cytidylyltransferase (CMP-KDO synthetase): IGS68_01745.

C1-unit interconversion, prokaryotes (module M00140, partly present):
Step 1: Tetrahydrofolate <=> 5,10-Methylenetetrahydrofolate. Reaction R00945 (IGS68_23760, IGS68_24790), as in step 4 of module M00975.
Step 2: 5,10-Methylenetetrahydrofolate <=> 5,10-Methenyltetrahydrofolate. 5,10-Methylenetetrahydrofolate + NADP+ <=> 5,10-Methenyltetrahydrofolate + NADPH (R01220, EC 1.5.1.5). Catalysed by methylenetetrahydrofolate dehydrogenase (NADP+) / methenyltetrahydrofolate cyclohydrolase: folD (IGS68_25225).
Step 3: 5,10-Methenyltetrahydrofolate <=> 10-Formyltetrahydrofolate. 5,10-Methenyltetrahydrofolate + H2O <=> 10-Formyltetrahydrofolate + H+ (R01655, EC 3.5.4.9). Catalysed by methylenetetrahydrofolate dehydrogenase (NADP+) / methenyltetrahydrofolate cyclohydrolase: folD.
Step 4: 10-Formyltetrahydrofolate <=> Tetrahydrofolate. Reaction R00943. No gene is listed for this step.

C4-dicarboxylic acid cycle, phosphoenolpyruvate carboxykinase type (module M00170, partly present):
Step 1: Phosphoenolpyruvate <=> Oxaloacetate. Reaction R00345 (IGS68_06450, ppc), as in step 3 of module M00173.
Step 2: Oxaloacetate <=> L-Aspartate. L-Aspartate + 2-Oxoglutarate <=> Oxaloacetate + L-Glutamate (R00355, EC 2.6.1.1). Catalysed by aspartate aminotransferase: IGS68_06720.
Step 3: L-Aspartate <=> Oxaloacetate. Reaction R00355 (IGS68_06720), as in step 2 of module M00170.
Step 4: Oxaloacetate <=> Phosphoenolpyruvate. ATP + Oxaloacetate <=> ADP + Phosphoenolpyruvate + CO2 (R00341, EC 4.1.1.49). Catalysed by phosphoenolpyruvate carboxykinase (ATP): IGS68_24465.

Isoleucine biosynthesis, pyruvate => 2-oxobutanoate (module M00535, partly present):
Step 1: Pyruvate <=> (R)-2-Methylmalate. Reaction R07399. No gene is listed for this step.
Step 2: (R)-2-Methylmalate <=> 2-Methylmaleate. (R)-2-Methylmalate <=> 2-Methylmaleate + H2O (R03896, EC 4.2.1.35). Catalysed by 3-isopropylmalate/(R)-2-methylmalate dehydratase large subunit: leuC, IGS68_33100, IGS68_33105; 3-isopropylmalate/(R)-2-methylmalate dehydratase small subunit: leuD, IGS68_33115.
Step 3: 2-Methylmaleate <=> D-erythro-3-Methylmalate. 2-Methylmaleate + H2O <=> D-erythro-3-Methylmalate (R03898, EC 4.2.1.35). Catalysed by 3-isopropylmalate/(R)-2-methylmalate dehydratase large subunit: leuC, IGS68_33100, IGS68_33105; 3-isopropylmalate/(R)-2-methylmalate dehydratase small subunit: leuD, IGS68_33115.
Step 4: D-erythro-3-Methylmalate <=> 2-Oxobutanoate. 2-Oxobutanoate + CO2 + NADH + H+ <=> D-erythro-3-Methylmalate + NAD+ (R00994, EC 1.1.1.85). Catalysed by 3-isopropylmalate dehydrogenase: leuB.

Thiamine salvage pathway, HMP/HET => TMP (module M00899, partly present):
Step 1: 5-(2-Hydroxyethyl)-4-methylthiazole <=> 4-Methyl-5-(2-phosphooxyethyl)thiazole. Reaction R04448. No gene is listed for this step.
Step 2: New starting compound: 4-Amino-5-hydroxymethyl-2-methylpyrimidine <=> 4-Amino-2-methyl-5-(phosphooxymethyl)pyrimidine. ATP + 4-Amino-5-hydroxymethyl-2-methylpyrimidine <=> ADP + 4-Amino-2-methyl-5-(phosphooxymethyl)pyrimidine (R03471, EC 2.7.1.49). Catalysed by hydroxymethylpyrimidine/phosphomethylpyrimidine kinase: thiD.
Step 3: 4-Amino-2-methyl-5-(phosphooxymethyl)pyrimidine <=> 4-Amino-5-hydroxymethyl-2-methylpyrimidine diphosphate. Reaction R04509 (thiD), as in step 7 of module M00895.
Step 4: 4-Amino-5-hydroxymethyl-2-methylpyrimidine diphosphate + 4-Methyl-5-(2-phosphooxyethyl)thiazole <=> Thiamin monophosphate. 4-Amino-5-hydroxymethyl-2-methylpyrimidine diphosphate + 4-Methyl-5-(2-phosphooxyethyl)thiazole <=> Diphosphate + Thiamin monophosphate (R03223, EC 2.5.1.3). Catalysed by thiamine-phosphate pyrophosphorylase: thiE.

UDP-MurNAc biosynthesis, anhMurNAc => UDP-MurNAc (module M00996, partly present):
Step 1: 1,6-Anhydro-N-acetyl-beta-muramate <=> N-Acetylmuramic acid 6-phosphate. ATP + 1,6-Anhydro-N-acetyl-beta-muramate + H2O <=> ADP + N-Acetylmuramic acid 6-phosphate (R12755, EC 2.7.1.170). Catalysed by anhydro-N-acetylmuramic acid kinase: IGS68_06390.
Step 2: N-Acetylmuramic acid 6-phosphate <=> N-Acetylmuramate. Reaction R11785. No gene is listed for this step.
Step 3: N-Acetylmuramate <=> N-Acetylmuramic acid alpha-1-phosphate. N-Acetylmuramate + ATP <=> N-Acetylmuramic acid alpha-1-phosphate + ADP (R11024, EC 2.7.1.221). Catalysed by N-acetylmuramate 1-kinase: IGS68_18005.
Step 4: N-Acetylmuramic acid alpha-1-phosphate <=> UDP-N-acetylmuramate. N-Acetylmuramic acid alpha-1-phosphate + UTP <=> UDP-N-acetylmuramate + Diphosphate (R11025, EC 2.7.7.99). Catalysed by N-acetyl-alpha-D-muramate 1-phosphate uridylyltransferase: IGS68_18010.

Tyrosine biosynthesis, chorismate => arogenate => tyrosine (module M00040, partly present):
Step 1: Chorismate <=> Prephenate (R01715, EC 5.4.99.5). Catalysed by chorismate mutase / prephenate dehydratase: IGS68_10470.
Step 2: Prephenate <=> L-Arogenate. Reaction R01731. No gene is listed for this step.
Step 3: L-Arogenate <=> L-Tyrosine. L-Arogenate + NAD+ <=> L-Tyrosine + CO2 + NADH + H+ (R00732, EC 1.3.1.43). Catalysed by cyclohexadieny/prephenate dehydrogenase: IGS68_10480.

GABA biosynthesis, eukaryotes, putrescine => GABA (module M00135, partly present):
Step 1: Putrescine <=> N-Acetylputrescine. Reaction R01156. No gene is listed for this step.
Step 2: N-Acetylputrescine <=> N4-Acetylaminobutanal. N-Acetylputrescine + H2O + Oxygen <=> N4-Acetylaminobutanal + Ammonia + Hydrogen peroxide (R04025, EC 1.4.3.4). Catalysed by monoamine oxidase: IGS68_20570.
Step 3: N4-Acetylaminobutanal <=> 4-Acetamidobutanoate. N4-Acetylaminobutanal + NAD+ + H2O <=> 4-Acetamidobutanoate + NADH + H+ (R05050, EC 1.2.1.3). Catalysed by aldehyde dehydrogenase (NAD+): IGS68_17490, IGS68_28245.
Step 4: 4-Acetamidobutanoate <=> 4-Aminobutanoate. Reaction R01987. No gene is listed for this step.

Glycogen degradation, glycogen => glucose-6P (module M00855, partly present):
Step 1: Starch <=> D-Glucose 1-phosphate. Starch + Orthophosphate <=> Amylose + D-Glucose 1-phosphate (R02111, EC 2.4.1.1). Catalysed by glycogen phosphorylase: glgP (IGS68_11190), IGS68_16495, glgP (IGS68_26655); 4-alpha-glucanotransferase: malQ (IGS68_14375).
Step 2: D-Glucose 1-phosphate <=> D-Glucose 6-phosphate (R08639, EC 5.4.2.2). Catalysed by phosphoglucomutase: IGS68_06085.

UDP-GalNAcA biosynthesis, UDP-GlcNAc => UDP-GalNAcA (module M01036, partly present):
Step 1: UDP-N-acetyl-alpha-D-glucosamine <=> UDP-N-acetyl-2-amino-2-deoxy-D-glucuronate. UDP-N-acetyl-alpha-D-glucosamine + 2 NAD+ + H2O <=> UDP-N-acetyl-2-amino-2-deoxy-D-glucuronate + 2 NADH + 2 H+ (R00421, EC 1.1.1.136). Catalysed by UDP-N-acetyl-D-glucosamine/UDP-N-acetyl-D-galactosamine dehydrogenase: IGS68_25370.
Step 2: UDP-N-acetyl-2-amino-2-deoxy-D-glucuronate <=> UDP-N-acetyl-D-galactosaminuronic acid. Reaction R08706. No gene is listed for this step.
Step 3: From the substrate of step 1: UDP-N-acetyl-alpha-D-glucosamine <=> UDP-N-acetyl-D-galactosamine. Reaction R00418. No gene is listed for this step.
Step 4: UDP-N-acetyl-D-galactosamine <=> UDP-N-acetyl-D-galactosaminuronic acid. UDP-N-acetyl-D-galactosamine + 2 NAD+ + H2O <=> UDP-N-acetyl-D-galactosaminuronic acid + 2 NADH + 2 H+ (R06894, EC 1.1.1.-). Catalysed by UDP-N-acetyl-D-glucosamine/UDP-N-acetyl-D-galactosamine dehydrogenase: IGS68_25370.

Dimethylsulfoniopropionate (DMSP) degradation, demethylation pathway, DMSP => methanethiol (module M00990, partly present):
Step 1: S,S-Dimethyl-beta-propiothetin <=> 3-(Methylthio)propanoate. Reaction R10333. No gene is listed for this step.
Step 2: 3-(Methylthio)propanoate <=> 3-(Methylthio)propanoyl-CoA. ATP + 3-(Methylthio)propanoate + CoA <=> AMP + Diphosphate + 3-(Methylthio)propanoyl-CoA (R10820, EC 6.2.1.44). Catalysed by 3-(methylthio)propionyl---CoA ligase: IGS68_07200, IGS68_20680.
Step 3: 3-(Methylthio)propanoyl-CoA <=> 3-(Methylthio)acryloyl-CoA. 3-(Methylthio)propanoyl-CoA + Acceptor <=> 3-(Methylthio)acryloyl-CoA + Reduced acceptor (R11130, EC 1.3.99.41). Catalysed by 3-(methylsulfanyl)propanoyl-CoA dehydrogenase: IGS68_03420, IGS68_17285.
Step 4: 3-(Methylthio)acryloyl-CoA <=> Methanethiol + Acetaldehyde. Reaction R10936. No gene is listed for this step.

Further reactions:
  (25R)-3alpha,7alpha,12alpha-Trihydroxy-5beta-cholestan-26-oyl-CoA <=> (25S)-3alpha,7alpha,12alpha-Trihydroxy-5beta-cholestan-26-oyl-CoA (R08734, EC 5.1.99.4). Catalysed by alpha-methylacyl-CoA racemase: IGS68_07860.
  (25R)-3alpha,7alpha-Dihydroxy-5beta-cholestanoyl-CoA <=> (25S)-3alpha,7alpha-Dihydroxy-5beta-cholestanoyl-CoA (R08739, EC 5.1.99.4). Catalysed by alpha-methylacyl-CoA racemase: IGS68_07860.
  2-Hydroxy-2,4-pentadienoate <=> 4-Hydroxy-2-oxopentanoate. 2-Hydroxy-2,4-pentadienoate + H2O <=> 4-Hydroxy-2-oxopentanoate (R02601, EC 4.2.1.80). Catalysed by 2-keto-4-pentenoate hydratase: IGS68_22350.
  3-Oxo-OPC8-CoA <=> OPC6-CoA. OPC6-CoA + Acetyl-CoA <=> CoA + 3-Oxo-OPC8-CoA (R07891, EC 2.3.1.16). Catalysed by acetyl-CoA acyltransferase: IGS68_03430.
  3-Oxo-OPC6-CoA <=> OPC4-CoA. OPC4-CoA + Acetyl-CoA <=> CoA + 3-Oxo-OPC6-CoA (R07895, EC 2.3.1.16). Catalysed by acetyl-CoA acyltransferase: IGS68_03430.
  3-Oxo-OPC4-CoA <=> (+)-7-Isojasmonic acid CoA. (+)-7-Isojasmonic acid CoA + Acetyl-CoA <=> CoA + 3-Oxo-OPC4-CoA (R07899, EC 2.3.1.16). Catalysed by acetyl-CoA acyltransferase: IGS68_03430.
  2-Oxoglutarate + Acetyl-CoA <=> (R)-2-Hydroxybutane-1,2,4-tricarboxylate. Acetyl-CoA + H2O + 2-Oxoglutarate <=> (R)-2-Hydroxybutane-1,2,4-tricarboxylate + CoA (R00271, EC 2.3.3.14). Catalysed by homocitrate synthase NifV: nifV (IGS68_09325).
  2-Oxoglutarate <=> L-Glutamate. L-Glutamate + NADP+ + H2O <=> 2-Oxoglutarate + Ammonia + NADPH + H+ (R00248, EC 1.4.1.13). Catalysed by glutamate synthase (NADPH) large chain: gltB (IGS68_21000), gltB (IGS68_28950); glutamate synthase (NADPH) small chain: IGS68_20985, IGS68_28920.
  5'-Methylthioadenosine <=> 5-Methylthio-D-ribose. 5'-Methylthioadenosine + H2O <=> Adenine + 5-Methylthio-D-ribose (R01401, EC 3.2.2.9). Catalysed by adenosylhomocysteine nucleosidase: IGS68_10895.
  5-Methylthio-D-ribose <=> S-Methyl-5-thio-D-ribose 1-phosphate. ATP + 5-Methylthio-D-ribose <=> ADP + S-Methyl-5-thio-D-ribose 1-phosphate (R04143, EC 2.7.1.100). Catalysed by 5-methylthioribose kinase: mtnK (IGS68_24375).
  5'-Methylthioadenosine <=> S-Methyl-5-thio-D-ribose 1-phosphate. 5'-Methylthioadenosine + Orthophosphate <=> Adenine + S-Methyl-5-thio-D-ribose 1-phosphate (R01402, EC 2.4.2.28). Catalysed by purine-nucleoside/S-methyl-5'-thioadenosine phosphorylase / adenosine deaminase: pgeF.
  S-Methyl-5-thio-D-ribose 1-phosphate <=> S-Methyl-5-thio-D-ribulose 1-phosphate (R04420, EC 5.3.1.23). Catalysed by methylthioribose-1-phosphate isomerase: mtnA (IGS68_02740).
  trans-Anhydromevalonate 5-phosphate <=> Isopentenyl phosphate. trans-Anhydromevalonate 5-phosphate <=> Isopentenyl phosphate + CO2 (R12895, EC 4.1.1.126). Catalysed by flavin prenyltransferase: IGS68_07010.
  5-Oxopentanoate <=> Glutarate. 5-Oxopentanoate + NAD+ + H2O <=> Glutarate + NADH + H+ (R02401, EC 1.2.1.20). Catalysed by succinate-semialdehyde dehydrogenase / glutarate-semialdehyde dehydrogenase: gabD.
  Glutarate <=> Glutaryl-CoA. Glutarate + Succinyl-CoA <=> Glutaryl-CoA + Succinate (R13035, EC 2.8.3.-). Catalysed by glutaryl-CoA transferase: IGS68_13865, IGS68_33880.
  Glutaryl-CoA <=> Crotonoyl-CoA. Glutaryl-CoA + Electron-transferring flavoprotein <=> Crotonoyl-CoA + Reduced electron-transferring flavoprotein + CO2 (R02488, EC 1.3.8.6). Catalysed by glutaryl-CoA dehydrogenase: IGS68_16935, IGS68_23780.
  L-2-Aminoadipate 6-semialdehyde <=> L-2-Aminoadipate (R13037). Catalysed by L-aminoadipate-semialdehyde dehydrogenase: IGS68_14985.
  D-Glycerate <=> 2-Phospho-D-glycerate. D-Glycerate + ATP <=> 2-Phospho-D-glycerate + ADP (R08572, EC 2.7.1.165). Catalysed by glycerate 2-kinase: IGS68_09935.
  D-Ribulose 1-phosphate <=> Glycerone phosphate. D-Ribulose 1-phosphate <=> Glycerone phosphate + Glycolaldehyde (R12696, EC 4.1.2.17). Catalysed by L-fuculose-phosphate aldolase: IGS68_32515.
  Demethylmenaquinol <=> Menaquinol. Demethylmenaquinol + S-Adenosyl-L-methionine <=> Menaquinol + S-Adenosyl-L-homocysteine (R09736, EC 2.1.1.163). Catalysed by demethylmenaquinone methyltransferase / 2-methoxy-6-polyprenyl-1,4-benzoquinol methylase: ubiE, IGS68_29725.
  Xylitol <=> D-Xylulose. Xylitol + NAD+ <=> D-Xylulose + NADH + H+ (R01896, EC 1.1.1.14). Catalysed by L-iditol 2-dehydrogenase: IGS68_31930.
  D-Xylulose <=> D-Xylulose 5-phosphate. ATP + D-Xylulose <=> ADP + D-Xylulose 5-phosphate (R01639, EC 2.7.1.17). Catalysed by xylulokinase: xylB (IGS68_14490), xylB (IGS68_32525).
  2-(1,2-Epoxy-1,2-dihydrophenyl)acetyl-CoA <=> 2-Oxepin-2(3H)-ylideneacetyl-CoA (R09837, EC 5.3.3.18). Catalysed by 2-(1,2-epoxy-1,2-dihydrophenyl)acetyl-CoA isomerase: IGS68_00060.
  3-Oxo-5,6-dehydrosuberyl-CoA <=> 5-Carboxy-2-pentenoyl-CoA. 3-Oxo-5,6-dehydrosuberyl-CoA + CoA <=> 5-Carboxy-2-pentenoyl-CoA + Acetyl-CoA (R09839, EC 2.3.1.223). Catalysed by 2-(1,2-epoxy-1,2-dihydrophenyl)acetyl-CoA isomerase: IGS68_00060.
  5-Carboxy-2-pentenoyl-CoA <=> (3S)-3-Hydroxyadipyl-CoA. 5-Carboxy-2-pentenoyl-CoA + H2O <=> (3S)-3-Hydroxyadipyl-CoA (R06942, EC 4.2.1.17). Catalysed by enoyl-CoA hydratase: IGS68_27765.
  (3S)-3-Hydroxyadipyl-CoA <=> 3-Oxoadipyl-CoA. (3S)-3-Hydroxyadipyl-CoA + NAD+ <=> 3-Oxoadipyl-CoA + NADH + H+ (R06941, EC 1.1.1.157). Catalysed by 3-hydroxybutyryl-CoA dehydrogenase: IGS68_09470, IGS68_10625.
  3-Oxoadipyl-CoA <=> Succinyl-CoA. Succinyl-CoA + Acetyl-CoA <=> CoA + 3-Oxoadipyl-CoA (R00829, EC 2.3.1.16). Catalysed by acetyl-CoA acyltransferase: IGS68_03430.
  Coproporphyrin III <=> Fe-coproporphyrin III. Fe-coproporphyrin III + 2 H+ <=> Coproporphyrin III + Fe2+ (R11329, EC 4.99.1.9). Catalysed by protoporphyrin/coproporphyrin ferrochelatase: hemH.
  L-Galactose <=> L-Galactono-1,4-lactone. L-Galactose + NAD+ <=> L-Galactono-1,4-lactone + NADH + H+ (R07675, EC 1.1.1.122). Catalysed by D-threo-aldose 1-dehydrogenase: IGS68_20580, IGS68_32125.
  Glycine <=> 5-Aminolevulinate. Succinyl-CoA + Glycine <=> 5-Aminolevulinate + CoA + CO2 (R00830, EC 2.3.1.37). Catalysed by 5-aminolevulinate synthase: hemA (IGS68_07670), hemA (IGS68_17065).
  Sirohydrochlorin <=> Siroheme. Siroheme + 2 H+ <=> Fe2+ + Sirohydrochlorin (R02864, EC 4.99.1.4). Catalysed by uroporphyrin-III C-methyltransferase / precorrin-2 dehydrogenase / sirohydrochlorin ferrochelatase: cobA.
  N-Acetyl-L-citrulline <=> L-Citrulline. N-Acetyl-L-citrulline + H2O <=> Acetate + L-Citrulline (R09107, EC 3.5.1.16). Catalysed by acetylornithine deacetylase: IGS68_15950.
  Anthraniloyl-CoA <=> 2-Methylquinolin-4-ol. Anthraniloyl-CoA + 2 Malonyl-CoA <=> 2-Methylquinolin-4-ol + 3 CO2 + 3 CoA (R12049, EC 2.3.1.-). Catalysed by acyl carrier protein: IGS68_18490, IGS68_29645, IGS68_33090.
  Indoleglycerol phosphate <=> Indole. Indoleglycerol phosphate <=> Indole + D-Glyceraldehyde 3-phosphate (R02340, EC 4.2.1.20). Catalysed by tryptophan synthase alpha chain: IGS68_21225; tryptophan synthase beta chain: trpB.
  Nitrogen <=> Ammonia. 16 ATP + Nitrogen + 8 Reduced ferredoxin + 8 H+ + 16 H2O <=> 16 Orthophosphate + 16 ADP + 8 Oxidized ferredoxin + 2 Ammonia + Hydrogen (R05185, EC 1.18.6.1). Catalysed by nitrogenase molybdenum-iron protein alpha chain: nifD (IGS68_09250); nitrogenase iron protein NifH: nifH (IGS68_09245); nitrogenase molybdenum-iron protein beta chain: nifK (IGS68_09255).
  Acetate <=> Acetyl phosphate. ATP + Acetate <=> ADP + Acetyl phosphate (R00315, EC 2.7.2.1). Catalysed by acetate kinase: IGS68_16330.
  Acetate <=> Acetyl-CoA. ATP + Acetate + CoA <=> AMP + Diphosphate + Acetyl-CoA (R00235, EC 6.2.1.1). Catalysed by acetyl-CoA synthetase: IGS68_10175, IGS68_27080, acs (IGS68_27240).
  L-Gulonate <=> L-Gulono-1,4-lactone. L-Gulono-1,4-lactone + H2O <=> L-Gulonate (R02933, EC 3.1.1.17). Catalysed by gluconolactonase: IGS68_13985, IGS68_18925.
  5,10-Methylenetetrahydrofolate <=> 5-Methyltetrahydrofolate. 5-Methyltetrahydrofolate + NAD+ <=> 5,10-Methylenetetrahydrofolate + NADH + H+ (R07168, EC 1.5.1.54). Catalysed by methylenetetrahydrofolate reductase (NADH): metF (IGS68_20770).
  L-4-Hydroxyphenylglycine + L-Arginine + L-Serine <=> Nocardicin G. 5 ATP + 3 L-4-Hydroxyphenylglycine + L-Arginine + L-Serine + H2O <=> 5 AMP + 5 Diphosphate + Nocardicin G + L-4-Hydroxyphenylglycyl-L-arginine (R10880). Catalysed by MbtH protein: IGS68_31770.
  L-Dihydroanticapsin <=> L-Anticapsin. L-Dihydroanticapsin + NAD+ <=> L-Anticapsin + NADH + H+ (R10917, EC 1.1.1.385). Catalysed by dihydroanticapsin dehydrogenase: IGS68_30855.
  2-trans,6-trans-Farnesal <=> Farnesoic acid. 2-trans,6-trans-Farnesal + NAD+ + H2O <=> Farnesoic acid + NADH + H+ (R08146, EC 1.2.1.3). Catalysed by aldehyde dehydrogenase (NAD+): IGS68_17490, IGS68_28245.
  L-Histidine <=> Urocanate. L-Histidine <=> Urocanate + Ammonia (R01168, EC 4.3.1.3). Catalysed by histidine ammonia-lyase: hutH (IGS68_20675).
  N-Formyl-L-glutamate <=> L-Glutamate. N-Formyl-L-glutamate + H2O <=> Formate + L-Glutamate (R00525, EC 3.5.1.68). Catalysed by N-formylglutamate deformylase: IGS68_16690.
  5-Hydroxyisourate <=> 5-Hydroxy-2-oxo-4-ureido-2,5-dihydro-1H-imidazole-5-carboxylate. 5-Hydroxyisourate + H2O <=> 5-Hydroxy-2-oxo-4-ureido-2,5-dihydro-1H-imidazole-5-carboxylate (R06601, EC 3.5.2.17). Catalysed by 5-hydroxyisourate hydrolase: uraH (IGS68_11565).
  (S)-Allantoin <=> Allantoate. (S)-Allantoin + H2O <=> Allantoate (R02425, EC 3.5.2.5). Catalysed by allantoinase: puuE (IGS68_14475).
  Nicotinate <=> 6-Hydroxynicotinate. Nicotinate + H2O + 2 Ferricytochrome <=> 6-Hydroxynicotinate + 2 Ferrocytochrome + 2 H+ (R09473, EC 1.17.2.1). Catalysed by nicotinate dehydrogenase subunit A: IGS68_32650; nicotinate dehydrogenase subunit B: IGS68_32655.
  Maleamate <=> Maleic acid. Maleic acid + Ammonia <=> Maleamate + H2O (R03540, EC 3.5.1.107). Catalysed by maleamate amidohydrolase: IGS68_05340.
  L-Threonine <=> 2-Oxobutanoate. L-Threonine <=> 2-Oxobutanoate + Ammonia (R00996, EC 4.3.1.19). Catalysed by threonine dehydratase: ilvA, IGS68_14615, IGS68_17500.
  S-Adenosyl-L-homocysteine <=> S-Ribosyl-L-homocysteine. S-Adenosyl-L-homocysteine + H2O <=> S-Ribosyl-L-homocysteine + Adenine (R00194, EC 3.2.2.9). Catalysed by adenosylhomocysteine nucleosidase: IGS68_10895.
  7,8-Dihydroneopterin 3'-triphosphate <=> 6-Pyruvoyltetrahydropterin. 7,8-Dihydroneopterin 3'-triphosphate <=> 6-Pyruvoyltetrahydropterin + Triphosphate (R04286, EC 4.2.3.12). Catalysed by 6-pyruvoyltetrahydropterin/6-carboxytetrahydropterin synthase: IGS68_00525.
  [5-(Aminomethyl)furan-3-yl]methyl phosphate <=> [5-(Aminomethyl)furan-3-yl]methyl diphosphate. [5-(Aminomethyl)furan-3-yl]methyl phosphate + ATP <=> [5-(Aminomethyl)furan-3-yl]methyl diphosphate + ADP (R11039, EC 2.7.4.31). Catalysed by 5-(aminomethyl)-3-furanmethanol phosphate kinase: IGS68_24865.
  Ammonia <=> L-Glutamine. ATP + L-Glutamate + Ammonia <=> ADP + Orthophosphate + L-Glutamine (R00253, EC 6.3.1.2). Catalysed by glutamine synthetase: IGS68_06635, IGS68_08860, glnA (IGS68_13490), IGS68_28885, IGS68_30910.
  (2R)-3-Sulfolactate <=> 3-Sulfopyruvate. (2R)-3-Sulfolactate + NAD+ <=> 3-Sulfopyruvate + NADH + H+ (R07136, EC 1.1.1.37). Catalysed by malate dehydrogenase: mdh.
  Propanoyl-CoA <=> Propenoyl-CoA. Electron-transferring flavoprotein + Propanoyl-CoA <=> Reduced electron-transferring flavoprotein + Propenoyl-CoA (R04432, EC 1.3.8.1). Catalysed by butyryl-CoA dehydrogenase: IGS68_00440.
  3-Oxopropanoate <=> Acetyl-CoA. 3-Oxopropanoate + CoA + NAD+ <=> Acetyl-CoA + CO2 + NADH + H+ (R00705, EC 1.2.1.18, 1.2.1.27). Catalysed by malonate-semialdehyde dehydrogenase (acetylating) / methylmalonate-semialdehyde dehydrogenase: IGS68_22355.
  3-Oxopropanoate <=> Acetyl-CoA. 3-Oxopropanoate + CoA + NADP+ <=> Acetyl-CoA + CO2 + NADPH + H+ (R00706, EC 1.2.1.18). Catalysed by malonate-semialdehyde dehydrogenase (acetylating) / methylmalonate-semialdehyde dehydrogenase: IGS68_22355.
  O-Phospho-L-homoserine <=> L-Threonine. O-Phospho-L-homoserine + H2O <=> L-Threonine + Orthophosphate (R01466, EC 4.2.3.1). Catalysed by threonine synthase: IGS68_01675.
  2-Hydroxy-5-carboxymethylmuconate semialdehyde <=> 5-Carboxymethyl-2-hydroxymuconate. 2-Hydroxy-5-carboxymethylmuconate semialdehyde + NAD+ + H2O <=> 5-Carboxymethyl-2-hydroxymuconate + NADH + H+ (R04418, EC 1.1.1.312). Catalysed by 2-hydroxy-4-carboxymuconate semialdehyde hemiacetal dehydrogenase: IGS68_10715.
  D-Galacturonate <=> D-Tagaturonate (R01983, EC 5.3.1.12). Catalysed by glucuronate isomerase: uxaC.
  Acetoacetate <=> (R)-3-Hydroxybutanoate. (R)-3-Hydroxybutanoate + NAD+ <=> Acetoacetate + NADH + H+ (R01361, EC 1.1.1.30). Catalysed by 3-hydroxybutyrate dehydrogenase: IGS68_07060, IGS68_28390, IGS68_31465.
  3-Aminopropanal <=> beta-Alanine. 3-Aminopropanal + NAD+ + H2O <=> beta-Alanine + NADH + H+ (R00904, EC 1.2.1.3). Catalysed by aldehyde dehydrogenase (NAD+): IGS68_17490, IGS68_28245.
  CDP-4-dehydro-6-deoxy-D-glucose <=> CDP-4-dehydro-3,6-dideoxy-D-glucose. CDP-4-dehydro-3,6-dideoxy-D-glucose + NAD+ + H2O <=> CDP-4-dehydro-6-deoxy-D-glucose + NADH + H+ (R03391, EC 1.17.1.1). Catalysed by CDP-4-dehydro-6-deoxyglucose reductase, E3: IGS68_31135.
  CDP-4-dehydro-6-deoxy-D-glucose <=> CDP-4-dehydro-3,6-dideoxy-D-glucose. CDP-4-dehydro-3,6-dideoxy-D-glucose + NADP+ + H2O <=> CDP-4-dehydro-6-deoxy-D-glucose + NADPH + H+ (R03392, EC 1.17.1.1). Catalysed by CDP-4-dehydro-6-deoxyglucose reductase, E3: IGS68_31135.
  CDP-3,6-dideoxy-D-glucose <=> CDP-3,6-dideoxy-D-mannose (R04266, EC 5.1.3.10). Catalysed by CDP-paratose 2-epimerase: IGS68_07555, IGS68_17820, IGS68_17830.
  L-Histidine <=> Hercynine. L-Histidine + 3 S-Adenosyl-L-methionine + H+ <=> Hercynine + 3 S-Adenosyl-L-homocysteine (R01169, EC 2.1.1.44). Catalysed by L-histidine Nalpha-methyltransferase: egtD (IGS68_22875).
  gamma-Carotene <=> 1'-Hydroxy-gamma-carotene. gamma-Carotene + H2O <=> 1'-Hydroxy-gamma-carotene (R07516, EC 4.2.1.131). Catalysed by carotenoid 1,2-hydratase: IGS68_17140.
  1'-Hydroxy-1',2'-dihydro-beta,psi-caroten-4'-one <=> Thiothece-474. 1'-Hydroxy-1',2'-dihydro-beta,psi-caroten-4'-one + S-Adenosyl-L-methionine <=> Thiothece-474 + S-Adenosyl-L-homocysteine (R12753, EC 2.1.1.210). Catalysed by demethylspheroidene O-methyltransferase: IGS68_17125.
  1D-myo-Inositol 3-phosphate <=> myo-Inositol. 1D-myo-Inositol 3-phosphate + H2O <=> myo-Inositol + Orthophosphate (R01187, EC 3.1.3.25). Catalysed by myo-inositol-1(or 4)-monophosphatase: IGS68_04830, IGS68_07255.
  gamma-L-Glutamylputrescine <=> gamma-Glutamyl-gamma-aminobutyraldehyde. gamma-L-Glutamylputrescine + H2O + Oxygen <=> gamma-Glutamyl-gamma-aminobutyraldehyde + Ammonia + Hydrogen peroxide (R07415, EC 1.4.3.-). Catalysed by gamma-glutamylputrescine oxidase: IGS68_06615.
  D-arabino-Hex-3-ulose 6-phosphate <=> D-Fructose 6-phosphate (R05339, EC 5.3.1.27). Catalysed by 6-phospho-3-hexuloisomerase: IGS68_31905.
  6-Phospho-D-gluconate <=> 2-Dehydro-3-deoxy-6-phospho-D-gluconate. 6-Phospho-D-gluconate <=> 2-Dehydro-3-deoxy-6-phospho-D-gluconate + H2O (R02036, EC 4.2.1.12). Catalysed by phosphogluconate dehydratase: IGS68_15215.
  D-Galactose <=> alpha-D-Galactose (R10619, EC 5.1.3.3). Catalysed by aldose 1-epimerase: IGS68_09940, IGS68_14495.
  2-Oxo-2,3-dihydrofuran-5-acetate <=> 3-Oxoadipate. 2-Oxo-2,3-dihydrofuran-5-acetate + H2O <=> 3-Oxoadipate (R02991, EC 3.1.1.24). Catalysed by 3-oxoadipate enol-lactonase: IGS68_30645.
  1-Acyl-sn-glycerol 3-phosphate <=> Phosphatidate. Phosphatidate + CoA <=> 1-Acyl-sn-glycerol 3-phosphate + Acyl-CoA (R02241, EC 2.3.1.51). Catalysed by 1-acyl-sn-glycerol-3-phosphate acyltransferase: IGS68_10545.
